Transport, Outer Membrane in an organism or community that the file does not name
Subsystem of SRR9275068.asm1 (Gibbons-Lab/2021_microbiome_course_data), a genome-scale metabolic model of an organism or community that the file does not name. It holds 12 reactions.
The model file names no subsystems; reactions are grouped by the subsystem or pathway that their identifiers have in BiGG, VMH, KEGG or MetaCyc, so a group may be only a fragment of its pathway.

1. 2 5 diketo D gluconate transport via diffusion  extracellular to periplasm (25DKGLCNtex)
   2,5-diketo-D-gluconate [extracellular space] <-> 2,5-diketo-D-gluconate [periplasm]

2. Beta Alaninamide transport via diffusion  extracellular to periplasm (BLAMDtex)
   Beta Alaninamide [extracellular space] <-> Beta Alaninamide [periplasm]

3. Co transport via diffusion (extracellular to periplasm) (COt_1)
   Carbon monoxide [extracellular space] <-> Carbon monoxide [periplasm]
   Genes: none (spontaneous)
   MetaNetX MNXR96863

4. Fe-enterobactin transport via ton system (extracellular) (FEENTERtonex)
   Fe-enterobactin [extracellular space] + H+ [periplasm] -> Fe-enterobactin [periplasm] + H+ [cytosol]
   MetaNetX MNXR99549

5. Glutarate transport via diffusion  extracellular to periplasm (GLUTARtex)
   Glutarate [extracellular space] <-> Glutarate [periplasm]

6. Indole 3 acetate transport  exterior (IND3ACtex)
   Indole 3 acetate [periplasm] <-> Indole 3 acetate [extracellular space]

7. Maltohexaose transport via diffusion (extracellular to periplasm) irreversible (MALTHXtexi)
   Maltohexaose [extracellular space] -> Maltohexaose [periplasm]
   MetaNetX MNXR101354

8. MaltoseMaltotriose transport via diffusion (extracellular to periplasm) irreversible (MALTtexi)
   Maltose [extracellular space] -> Maltose [periplasm]
   Rhea 33171, 33172; MetaNetX MNXR101364

9. R 3 Hydroxy acid transport diffusion C142  extracellularperiplasm (RHA142tex)
   3 hydroxy 5Z 8Z tetradecedienic acid [periplasm] <-> 3 hydroxy 5Z 8Z tetradecedienic acid [extracellular space]

10. Salmochelin S4 Fe III transport via ton system extracellular (SALCHS4FEtonex)
   H+ [periplasm] + Salmochelin-S4-Fe-III [extracellular space] -> H+ [cytosol] + Salmochelin-S4-Fe-III [periplasm]
   MetaNetX MNXR104258

11. Toluene  outer membrane porin transport (TOLtex)
   Toluene [extracellular space] <-> Toluene [periplasm]
   MetaNetX MNXR104917

12. Uridine transport via diffusion (extracellular to periplasm) (URItex)
   Uridine [extracellular space] <-> Uridine [periplasm]
   MetaNetX MNXR105165